Pathway: Biosynthesis of amino acids - Mixta hanseatica
KEGG pathway mhan01230
Organism: Mixta hanseatica (Prokaryotes > Bacteria > Enterobacteria > Mixta)
Projected from a reference pathway through KEGG orthologs, so not all of it need apply to this organism.
Only part of this genome's gene assignments is listed here.
Class: Pathway map

Valine/isoleucine biosynthesis, pyruvate => valine / 2-oxobutanoate => isoleucine (module M00019, complete in this genome)
1. Pyruvate => (S)-2-Acetolactate. (S)-2-Acetolactate + CO2 <=> 2 Pyruvate (R00226, EC 2.2.1.6). Catalysed by acetolactate synthase I/II/III large subunit: ilvI (K6958_03895), ilvG (K6958_19310), alsS (K6958_20080); acetolactate synthase I/III small subunit: ilvN (K6958_03900); acetolactate synthase II small subunit: ilvM (K6958_19305).
2. (S)-2-Acetolactate <=> 3-Hydroxy-3-methyl-2-oxobutanoic acid (R05071, EC 1.1.1.86). Catalysed by ketol-acid reductoisomerase: ilvC (K6958_19280).
3. 3-Hydroxy-3-methyl-2-oxobutanoic acid => (R)-2,3-Dihydroxy-3-methylbutanoate. (R)-2,3-Dihydroxy-3-methylbutanoate + NADP+ <=> 3-Hydroxy-3-methyl-2-oxobutanoic acid + NADPH + H+ (R04440, EC 1.1.1.86). Catalysed by ketol-acid reductoisomerase: ilvC.
Alternative to steps 2-3: (S)-2-Acetolactate => (R)-2,3-Dihydroxy-3-methylbutanoate. (R)-2,3-Dihydroxy-3-methylbutanoate + NADP+ <=> (S)-2-Acetolactate + NADPH + H+ (R04439, EC 1.1.1.86). Catalysed by ketol-acid reductoisomerase: ilvC.
4. (R)-2,3-Dihydroxy-3-methylbutanoate => 3-Methyl-2-oxobutanoic acid. (R)-2,3-Dihydroxy-3-methylbutanoate <=> 3-Methyl-2-oxobutanoic acid + H2O (R04441, EC 4.2.1.9). Catalysed by dihydroxy-acid dehydratase: ilvD (K6958_19295).
5. 3-Methyl-2-oxobutanoic acid <=> L-Valine. L-Valine + 2-Oxoglutarate <=> 3-Methyl-2-oxobutanoic acid + L-Glutamate (R01214, EC 2.6.1.42). Catalysed by branched-chain amino acid aminotransferase: ilvE (K6958_19300).
6. New starting compound: 2-Oxobutanoate => (S)-2-Aceto-2-hydroxybutanoate. Pyruvate + 2-Oxobutanoate <=> (S)-2-Aceto-2-hydroxybutanoate + CO2 (R08648, EC 2.2.1.6). Catalysed by acetolactate synthase I/II/III large subunit: ilvI, ilvG, alsS; acetolactate synthase I/III small subunit: ilvN; acetolactate synthase II small subunit: ilvM.
7. (S)-2-Aceto-2-hydroxybutanoate <=> (R)-3-Hydroxy-3-methyl-2-oxopentanoate (R05069, EC 1.1.1.86). Catalysed by ketol-acid reductoisomerase: ilvC.
8. (R)-3-Hydroxy-3-methyl-2-oxopentanoate => (R)-2,3-Dihydroxy-3-methylpentanoate. (R)-2,3-Dihydroxy-3-methylpentanoate + NADP+ <=> (R)-3-Hydroxy-3-methyl-2-oxopentanoate + NADPH + H+ (R05068, EC 1.1.1.86). Catalysed by ketol-acid reductoisomerase: ilvC.
9. (R)-2,3-Dihydroxy-3-methylpentanoate => (S)-3-Methyl-2-oxopentanoic acid. (R)-2,3-Dihydroxy-3-methylpentanoate <=> (S)-3-Methyl-2-oxopentanoic acid + H2O (R05070, EC 4.2.1.9). Catalysed by dihydroxy-acid dehydratase: ilvD.
10. (S)-3-Methyl-2-oxopentanoic acid <=> L-Isoleucine. L-Isoleucine + 2-Oxoglutarate <=> (S)-3-Methyl-2-oxopentanoic acid + L-Glutamate (R02199, EC 2.6.1.42). Catalysed by branched-chain amino acid aminotransferase: ilvE.

Lysine biosynthesis, succinyl-DAP pathway, aspartate => lysine (module M00016, complete in this genome)
1. L-Aspartate => 4-Phospho-L-aspartate. ATP + L-Aspartate <=> ADP + 4-Phospho-L-aspartate (R00480, EC 2.7.2.4). Catalysed by aspartate kinase: lysC (K6958_05220), lysC (K6958_18655); bifunctional aspartokinase / homoserine dehydrogenase 1: thrA (K6958_03650); bifunctional aspartokinase / homoserine dehydrogenase 2: K6958_19480.
2. 4-Phospho-L-aspartate => L-Aspartate 4-semialdehyde. L-Aspartate 4-semialdehyde + Orthophosphate + NADP+ <=> 4-Phospho-L-aspartate + NADPH + H+ (R02291, EC 1.2.1.11). Catalysed by aspartate-semialdehyde dehydrogenase: asd (K6958_01410).
3. L-Aspartate 4-semialdehyde => (2S,4S)-4-Hydroxy-2,3,4,5-tetrahydrodipicolinate. L-Aspartate 4-semialdehyde + Pyruvate <=> (2S,4S)-4-Hydroxy-2,3,4,5-tetrahydrodipicolinate + H2O (R10147, EC 4.3.3.7). Catalysed by 4-hydroxy-tetrahydrodipicolinate synthase: K6958_04165, dapA (K6958_14875).
4. (2S,4S)-4-Hydroxy-2,3,4,5-tetrahydrodipicolinate => 2,3,4,5-Tetrahydrodipicolinate. 2,3,4,5-Tetrahydrodipicolinate + NAD+ + H2O <=> (2S,4S)-4-Hydroxy-2,3,4,5-tetrahydrodipicolinate + NADH + H+ (R04198, EC 1.17.1.8). Catalysed by 4-hydroxy-tetrahydrodipicolinate reductase: dapB (K6958_03750). Alternatively: 2,3,4,5-Tetrahydrodipicolinate + NADP+ + H2O <=> (2S,4S)-4-Hydroxy-2,3,4,5-tetrahydrodipicolinate + NADPH + H+ (R04199, EC 1.17.1.8). Catalysed by 4-hydroxy-tetrahydrodipicolinate reductase: dapB.
5. 2,3,4,5-Tetrahydrodipicolinate => N-Succinyl-2-L-amino-6-oxoheptanedioate. Succinyl-CoA + 2,3,4,5-Tetrahydrodipicolinate + H2O <=> CoA + N-Succinyl-2-L-amino-6-oxoheptanedioate (R04365, EC 2.3.1.117). Catalysed by 2,3,4,5-tetrahydropyridine-2,6-dicarboxylate N-succinyltransferase: dapD (K6958_04390).
6. N-Succinyl-2-L-amino-6-oxoheptanedioate => N-Succinyl-LL-2,6-diaminoheptanedioate. N-Succinyl-LL-2,6-diaminoheptanedioate + 2-Oxoglutarate <=> N-Succinyl-2-L-amino-6-oxoheptanedioate + L-Glutamate (R04475, EC 2.6.1.17). Catalysed by acetylornithine/N-succinyldiaminopimelate aminotransferase: K6958_01805.
7. N-Succinyl-LL-2,6-diaminoheptanedioate => LL-2,6-Diaminoheptanedioate. N-Succinyl-LL-2,6-diaminoheptanedioate + H2O <=> Succinate + LL-2,6-Diaminoheptanedioate (R02734, EC 3.5.1.18). Catalysed by succinyl-diaminopimelate desuccinylase: dapE (K6958_14840).
8. LL-2,6-Diaminoheptanedioate <=> meso-2,6-Diaminoheptanedioate (R02735, EC 5.1.1.7). Catalysed by diaminopimelate epimerase: dapF (K6958_19100).
9. meso-2,6-Diaminoheptanedioate => L-Lysine. meso-2,6-Diaminoheptanedioate <=> L-Lysine + CO2 (R00451, EC 4.1.1.20). Catalysed by diaminopimelate decarboxylase: lysA (K6958_16715).

Methionine biosynthesis, aspartate => homoserine => methionine (module M00017, complete in this genome)
1. L-Aspartate => 4-Phospho-L-aspartate. Reaction R00480 (lysC, thrA, K6958_19480), as in step 1 of module M00016.
2. 4-Phospho-L-aspartate => L-Aspartate 4-semialdehyde. Reaction R02291 (asd), as in step 2 of module M00016.
3. L-Aspartate 4-semialdehyde => L-Homoserine. L-Homoserine + NAD+ <=> L-Aspartate 4-semialdehyde + NADH + H+ (R01773, EC 1.1.1.3). Catalysed by bifunctional aspartokinase / homoserine dehydrogenase 1: thrA; bifunctional aspartokinase / homoserine dehydrogenase 2: K6958_19480. Alternatively: L-Homoserine + NADP+ <=> L-Aspartate 4-semialdehyde + NADPH + H+ (R01775, EC 1.1.1.3). Catalysed by bifunctional aspartokinase / homoserine dehydrogenase 1: thrA; bifunctional aspartokinase / homoserine dehydrogenase 2: K6958_19480.
4. L-Homoserine => O-Succinyl-L-homoserine. Succinyl-CoA + L-Homoserine <=> CoA + O-Succinyl-L-homoserine (R01777, EC 2.3.1.46). Catalysed by homoserine O-succinyltransferase/O-acetyltransferase: metA (K6958_18675).
5. O-Succinyl-L-homoserine => L-Cystathionine. O-Succinyl-L-homoserine + L-Cysteine <=> L-Cystathionine + Succinate (R03260, EC 2.5.1.48). Catalysed by cystathionine gamma-synthase: metB (K6958_19485).
6. From the product of step 3: L-Homoserine => O-Phospho-L-homoserine. ATP + L-Homoserine <=> ADP + O-Phospho-L-homoserine (R01771, EC 2.7.1.39). Catalysed by homoserine kinase: thrB (K6958_03655).
7. O-Phospho-L-homoserine => L-Cystathionine. Reaction R13363.
8. L-Cystathionine => L-Homocysteine. L-Cystathionine + H2O <=> L-Homocysteine + Ammonia + Pyruvate (R01286, EC 4.4.1.13). Catalysed by cysteine-S-conjugate beta-lyase: metC (K6958_17330); cysteine-S-conjugate beta-lyase: K6958_12115.
9. L-Homocysteine => L-Methionine. 5-Methyltetrahydrofolate + L-Homocysteine <=> Tetrahydrofolate + L-Methionine (R00946, EC 2.1.1.13). Catalysed by 5-methyltetrahydrofolate--homocysteine methyltransferase: metH (K6958_18670). Alternatively: 5-Methyltetrahydropteroyltri-L-glutamate + L-Homocysteine <=> Tetrahydropteroyltri-L-glutamate + L-Methionine (R04405, EC 2.1.1.14). Catalysed by 5-methyltetrahydropteroyltriglutamate--homocysteine methyltransferase: metE (K6958_19000).

Histidine biosynthesis, PRPP => histidine (module M00026, complete in this genome)
1. 5-Phospho-alpha-D-ribose 1-diphosphate => 1-(5-Phospho-D-ribosyl)-ATP. 1-(5-Phospho-D-ribosyl)-ATP + Diphosphate <=> ATP + 5-Phospho-alpha-D-ribose 1-diphosphate (R01071, EC 2.4.2.17). Catalysed by ATP phosphoribosyltransferase: hisG (K6958_13060).
2. 1-(5-Phospho-D-ribosyl)-ATP => Phosphoribosyl-AMP. 1-(5-Phospho-D-ribosyl)-ATP + H2O <=> Phosphoribosyl-AMP + Diphosphate (R04035, EC 3.6.1.31). Catalysed by phosphoribosyl-AMP cyclohydrolase / phosphoribosyl-ATP pyrophosphohydrolase: hisIE (K6958_13095).
3. Phosphoribosyl-AMP => 5-(5-Phospho-D-ribosylaminoformimino)-1-(5-phosphoribosyl)-imidazole-4-carboxamide. Phosphoribosyl-AMP + H2O <=> 5-(5-Phospho-D-ribosylaminoformimino)-1-(5-phosphoribosyl)-imidazole-4-carboxamide (R04037, EC 3.5.4.19). Catalysed by phosphoribosyl-AMP cyclohydrolase / phosphoribosyl-ATP pyrophosphohydrolase: hisIE.
4. 5-(5-Phospho-D-ribosylaminoformimino)-1-(5-phosphoribosyl)-imidazole-4-carboxamide <=> N-(5'-Phospho-D-1'-ribulosylformimino)-5-amino-1-(5''-phospho-D-ribosyl)-4-imidazolecarboxamide (R04640, EC 5.3.1.16). Catalysed by phosphoribosylformimino-5-aminoimidazole carboxamide ribotide isomerase: hisA (K6958_13085).
5. N-(5'-Phospho-D-1'-ribulosylformimino)-5-amino-1-(5''-phospho-D-ribosyl)-4-imidazolecarboxamide => D-erythro-1-(Imidazol-4-yl)glycerol 3-phosphate. N-(5'-Phospho-D-1'-ribulosylformimino)-5-amino-1-(5''-phospho-D-ribosyl)-4-imidazolecarboxamide + L-Glutamine <=> D-erythro-1-(Imidazol-4-yl)glycerol 3-phosphate + 1-(5'-Phosphoribosyl)-5-amino-4-imidazolecarboxamide + L-Glutamate (R04558, EC 4.3.2.10). Catalysed by imidazole glycerol-phosphate synthase subunit HisF: hisF (K6958_13090); imidazole glycerol-phosphate synthase subunit HisH: hisH (K6958_13080).
6. D-erythro-1-(Imidazol-4-yl)glycerol 3-phosphate => 3-(Imidazol-4-yl)-2-oxopropyl phosphate. D-erythro-1-(Imidazol-4-yl)glycerol 3-phosphate <=> 3-(Imidazol-4-yl)-2-oxopropyl phosphate + H2O (R03457, EC 4.2.1.19). Catalysed by imidazoleglycerol-phosphate dehydratase / histidinol-phosphatase: hisB (K6958_13075).
7. 3-(Imidazol-4-yl)-2-oxopropyl phosphate => L-Histidinol phosphate. L-Histidinol phosphate + 2-Oxoglutarate <=> 3-(Imidazol-4-yl)-2-oxopropyl phosphate + L-Glutamate (R03243, EC 2.6.1.9). Catalysed by histidinol-phosphate aminotransferase: hisC (K6958_13070).
8. L-Histidinol phosphate => L-Histidinol. L-Histidinol phosphate + H2O <=> L-Histidinol + Orthophosphate (R03013, EC 3.1.3.15). Catalysed by imidazoleglycerol-phosphate dehydratase / histidinol-phosphatase: hisB.
9. L-Histidinol => L-Histidinal. L-Histidinol + NAD+ <=> L-Histidinal + NADH + H+ (R03012, EC 1.1.1.23). Catalysed by histidinol dehydrogenase: hisD (K6958_13065).
10. L-Histidinal => L-Histidine. L-Histidinal + H2O + NAD+ <=> L-Histidine + NADH + H+ (R01163, EC 1.1.1.23). Catalysed by histidinol dehydrogenase: hisD.

Shikimate pathway, phosphoenolpyruvate + erythrose-4P => chorismate (module M00022, complete in this genome)
1. Phosphoenolpyruvate + D-Erythrose 4-phosphate => 2-Dehydro-3-deoxy-D-arabino-heptonate 7-phosphate. Phosphoenolpyruvate + D-Erythrose 4-phosphate + H2O <=> 2-Dehydro-3-deoxy-D-arabino-heptonate 7-phosphate + Orthophosphate (R01826, EC 2.5.1.54). Catalysed by 3-deoxy-7-phosphoheptulonate synthase: aroG (K6958_06995), K6958_09885, K6958_16125.
2. 2-Dehydro-3-deoxy-D-arabino-heptonate 7-phosphate => 3-Dehydroquinate. 2-Dehydro-3-deoxy-D-arabino-heptonate 7-phosphate <=> 3-Dehydroquinate + Orthophosphate (R03083, EC 4.2.3.4). Catalysed by 3-dehydroquinate synthase: aroB (K6958_01725).
3. 3-Dehydroquinate => 3-Dehydroshikimate. 3-Dehydroquinate <=> 3-Dehydroshikimate + H2O (R03084, EC 4.2.1.10). Catalysed by 3-dehydroquinate dehydratase I: aroD (K6958_11770); 3-dehydroquinate dehydratase II: aroQ (K6958_02290).
4. 3-Dehydroshikimate => Shikimate. Shikimate + NADP+ <=> 3-Dehydroshikimate + NADPH + H+ (R02413, EC 1.1.1.25). Catalysed by shikimate dehydrogenase: aroE (K6958_02175).
5. Shikimate => Shikimate 3-phosphate. ATP + Shikimate <=> ADP + Shikimate 3-phosphate (R02412, EC 2.7.1.71). Catalysed by shikimate kinase: aroK (K6958_01720), aroL (K6958_05690).
6. Shikimate 3-phosphate => 5-O-(1-Carboxyvinyl)-3-phosphoshikimate. Phosphoenolpyruvate + Shikimate 3-phosphate <=> Orthophosphate + 5-O-(1-Carboxyvinyl)-3-phosphoshikimate (R03460, EC 2.5.1.19). Catalysed by 3-phosphoshikimate 1-carboxyvinyltransferase: aroA (K6958_07815).
7. 5-O-(1-Carboxyvinyl)-3-phosphoshikimate => Chorismate. 5-O-(1-Carboxyvinyl)-3-phosphoshikimate <=> Chorismate + Orthophosphate (R01714, EC 4.2.3.5). Catalysed by chorismate synthase: aroC (K6958_14215).

Tryptophan biosynthesis, chorismate => tryptophan (module M00023, complete in this genome)
1. Chorismate => Anthranilate. Chorismate + Ammonia <=> Anthranilate + Pyruvate + H2O (R00985, EC 4.1.3.27). Catalysed by anthranilate synthase component I: K6958_11240; anthranilate synthase component II: K6958_11245. Alternatively: Chorismate + L-Glutamine <=> Anthranilate + Pyruvate + L-Glutamate (R00986, EC 4.1.3.27). Catalysed by anthranilate synthase component I: K6958_11240; anthranilate synthase component II: K6958_11245.
2. Anthranilate => N-(5-Phospho-D-ribosyl)anthranilate. N-(5-Phospho-D-ribosyl)anthranilate + Diphosphate <=> Anthranilate + 5-Phospho-alpha-D-ribose 1-diphosphate (R01073, EC 2.4.2.18). Catalysed by anthranilate phosphoribosyltransferase: trpD (K6958_11250).
3. N-(5-Phospho-D-ribosyl)anthranilate <=> 1-(2-Carboxyphenylamino)-1-deoxy-D-ribulose 5-phosphate (R03509, EC 5.3.1.24). Catalysed by indole-3-glycerol phosphate synthase / phosphoribosylanthranilate isomerase: trpCF (K6958_11255).
4. 1-(2-Carboxyphenylamino)-1-deoxy-D-ribulose 5-phosphate => Indoleglycerol phosphate. 1-(2-Carboxyphenylamino)-1-deoxy-D-ribulose 5-phosphate <=> Indoleglycerol phosphate + CO2 + H2O (R03508, EC 4.1.1.48). Catalysed by indole-3-glycerol phosphate synthase: trpC (K6958_01260); indole-3-glycerol phosphate synthase / phosphoribosylanthranilate isomerase: trpCF.
5. Indoleglycerol phosphate => L-Tryptophan. L-Serine + Indoleglycerol phosphate <=> L-Tryptophan + D-Glyceraldehyde 3-phosphate + H2O (R02722, EC 4.2.1.20). Catalysed by tryptophan synthase alpha chain: trpA (K6958_11265); tryptophan synthase beta chain: trpB (K6958_11260).

Glycolysis, core module involving three-carbon compounds (module M00002, complete in this genome)
1. Glycerone phosphate <=> D-Glyceraldehyde 3-phosphate. D-Glyceraldehyde 3-phosphate <=> Glycerone phosphate (R01015, EC 5.3.1.1). Catalysed by triosephosphate isomerase (TIM): tpiA (K6958_19575).
2. D-Glyceraldehyde 3-phosphate <=> 3-Phospho-D-glyceroyl phosphate. D-Glyceraldehyde 3-phosphate + Orthophosphate + NAD+ <=> 3-Phospho-D-glyceroyl phosphate + NADH + H+ (R01061, EC 1.2.1.12). Catalysed by glyceraldehyde 3-phosphate dehydrogenase (phosphorylating): gapA (K6958_11470).
3. 3-Phospho-D-glyceroyl phosphate <=> 3-Phospho-D-glycerate. ATP + 3-Phospho-D-glycerate <=> ADP + 3-Phospho-D-glyceroyl phosphate (R01512, EC 2.7.2.3). Catalysed by phosphoglycerate kinase: pgk (K6958_16905).
4. 3-Phospho-D-glycerate <=> 2-Phospho-D-glycerate. 2-Phospho-D-glycerate <=> 3-Phospho-D-glycerate (R01518, EC 5.4.2.11). Catalysed by 2,3-bisphosphoglycerate-dependent phosphoglycerate mutase: gpmA (K6958_07000); 2,3-bisphosphoglycerate-dependent phosphoglycerate mutase: gpmB (K6958_03620).
5. 2-Phospho-D-glycerate <=> Phosphoenolpyruvate. 2-Phospho-D-glycerate <=> Phosphoenolpyruvate + H2O (R00658, EC 4.2.1.11). Catalysed by enolase 1/2/3: eno (K6958_16365).
6. Phosphoenolpyruvate => Pyruvate. ATP + Pyruvate <=> ADP + Phosphoenolpyruvate (R00200, EC 2.7.1.40). Catalysed by pyruvate kinase: pykF (K6958_09970), pyk (K6958_11955).

Ornithine biosynthesis, glutamate => ornithine (module M00028, complete in this genome)
1. L-Glutamate => N-Acetyl-L-glutamate. Acetyl-CoA + L-Glutamate <=> CoA + N-Acetyl-L-glutamate (R00259, EC 2.3.1.1). Catalysed by amino-acid N-acetyltransferase: argA (K6958_16530).
2. N-Acetyl-L-glutamate => N-Acetyl-L-glutamate 5-phosphate. ATP + N-Acetyl-L-glutamate <=> ADP + N-Acetyl-L-glutamate 5-phosphate (R02649, EC 2.7.2.8). Catalysed by acetylglutamate kinase: argB (K6958_19420).
3. N-Acetyl-L-glutamate 5-phosphate => N-Acetyl-L-glutamate 5-semialdehyde. N-Acetyl-L-glutamate 5-semialdehyde + Orthophosphate + NADP+ <=> N-Acetyl-L-glutamate 5-phosphate + NADPH + H+ (R03443, EC 1.2.1.38). Catalysed by N-acetyl-gamma-glutamyl-phosphate reductase: argC (K6958_19425).
4. N-Acetyl-L-glutamate 5-semialdehyde => N-Acetylornithine. N-Acetylornithine + 2-Oxoglutarate <=> N-Acetyl-L-glutamate 5-semialdehyde + L-Glutamate (R02283, EC 2.6.1.11). Catalysed by acetylornithine/N-succinyldiaminopimelate aminotransferase: K6958_01805.
5. N-Acetylornithine => L-Ornithine. N-Acetylornithine + H2O <=> Acetate + L-Ornithine (R00669, EC 3.5.1.16). Catalysed by acetylornithine deacetylase: argE (K6958_19430).

Pentose phosphate pathway, non-oxidative phase, fructose-6P => ribose-5P (module M00007, complete in this genome)
1. D-Fructose 6-phosphate + D-Glyceraldehyde 3-phosphate <=> D-Erythrose 4-phosphate + D-Xylulose 5-phosphate (R01067, EC 2.2.1.1). Catalysed by transketolase: tkt (K6958_14670), tkt (K6958_16920).
2. D-Erythrose 4-phosphate + D-Fructose 6-phosphate <=> Sedoheptulose 7-phosphate + D-Glyceraldehyde 3-phosphate. Sedoheptulose 7-phosphate + D-Glyceraldehyde 3-phosphate <=> D-Erythrose 4-phosphate + D-Fructose 6-phosphate (R08575, EC 2.2.1.2). Catalysed by transaldolase: tal (K6958_03670), tal (K6958_14665).
3. Sedoheptulose 7-phosphate + D-Glyceraldehyde 3-phosphate <=> D-Ribose 5-phosphate + D-Xylulose 5-phosphate (R01641, EC 2.2.1.1). Catalysed by transketolase: tkt.
4. D-Xylulose 5-phosphate <=> D-Ribulose 5-phosphate. D-Ribulose 5-phosphate <=> D-Xylulose 5-phosphate (R01529, EC 5.1.3.1). Catalysed by ribulose-phosphate 3-epimerase: rpe (K6958_01740).
5. D-Ribulose 5-phosphate <=> D-Ribose 5-phosphate. D-Ribose 5-phosphate <=> D-Ribulose 5-phosphate (R01056, EC 5.3.1.6). Catalysed by ribose 5-phosphate isomerase A: rpiA (K6958_16875).

Serine biosynthesis, glycerate-3P => serine (module M00020, complete in this genome)
1. 3-Phospho-D-glycerate <=> 3-Phosphonooxypyruvate. 3-Phospho-D-glycerate + NAD+ <=> 3-Phosphonooxypyruvate + NADH + H+ (R01513, EC 1.1.1.95). Catalysed by D-3-phosphoglycerate dehydrogenase / 2-oxoglutarate reductase: K6958_04160, serA (K6958_16870).
2. 3-Phosphonooxypyruvate <=> O-Phospho-L-serine. O-Phospho-L-serine + 2-Oxoglutarate <=> 3-Phosphonooxypyruvate + L-Glutamate (R04173, EC 2.6.1.52). Catalysed by phosphoserine aminotransferase: serC (K6958_07810).
3. O-Phospho-L-serine => L-Serine. O-Phospho-L-serine + H2O <=> L-Serine + Orthophosphate (R00582, EC 3.1.3.3). Catalysed by phosphoserine phosphatase: serB (K6958_03565).

Phenylalanine biosynthesis, chorismate => phenylpyruvate => phenylalanine (module M00024, complete in this genome)
1. Chorismate <=> Prephenate (R01715, EC 5.4.99.5). Catalysed by chorismate mutase / prephenate dehydratase: pheA (K6958_16110); chorismate mutase / prephenate dehydrogenase: tyrA (K6958_16120).
2. Prephenate => Phenylpyruvate. Prephenate <=> Phenylpyruvate + H2O + CO2 (R01373, EC 4.2.1.51). Catalysed by chorismate mutase / prephenate dehydratase: pheA.
3. Phenylpyruvate => L-Phenylalanine. L-Phenylalanine + 2-Oxoglutarate <=> Phenylpyruvate + L-Glutamate (R00694, EC 2.6.1.1, 2.6.1.57, 2.6.1.9). Catalysed by aspartate aminotransferase: K6958_07905; histidinol-phosphate aminotransferase: hisC; aromatic-amino-acid transaminase: K6958_18520.

Tyrosine biosynthesis, chorismate => HPP => tyrosine (module M00025, complete in this genome)
1. Chorismate => Prephenate. Reaction R01715 (pheA, tyrA), as in step 1 of module M00024.
2. Prephenate => 3-(4-Hydroxyphenyl)pyruvate. Prephenate + NAD+ <=> 3-(4-Hydroxyphenyl)pyruvate + CO2 + NADH + H+ (R01728, EC 1.3.1.12). Catalysed by chorismate mutase / prephenate dehydrogenase: tyrA.
3. 3-(4-Hydroxyphenyl)pyruvate => L-Tyrosine. L-Tyrosine + 2-Oxoglutarate <=> 3-(4-Hydroxyphenyl)pyruvate + L-Glutamate (R00734, EC 2.6.1.1, 2.6.1.57, 2.6.1.9). Catalysed by aspartate aminotransferase: K6958_07905; histidinol-phosphate aminotransferase: hisC; aromatic-amino-acid transaminase: K6958_18520.

Citrate cycle, first carbon oxidation, oxaloacetate => 2-oxoglutarate (module M00010, complete in this genome)
1. Oxaloacetate + Acetyl-CoA => Citrate. Citrate + CoA <=> Acetyl-CoA + H2O + Oxaloacetate (R00351, EC 2.3.3.1). Catalysed by citrate synthase: K6958_06830.
2. Citrate => Isocitrate. Citrate <=> cis-Aconitate + H2O (R01325, EC 4.2.1.3). Catalysed by aconitate hydratase: acnA (K6958_11175); aconitate hydratase 2 / 2-methylisocitrate dehydratase: acnB (K6958_04120). Then: Isocitrate <=> cis-Aconitate + H2O (R01900, EC 4.2.1.3). Catalysed by aconitate hydratase: acnA; aconitate hydratase 2 / 2-methylisocitrate dehydratase: acnB. Alternatively: Citrate <=> Isocitrate (R01324, EC 4.2.1.3). Catalysed by aconitate hydratase: acnA; aconitate hydratase 2 / 2-methylisocitrate dehydratase: acnB.
3. Isocitrate => 2-Oxoglutarate. Isocitrate + NADP+ <=> Oxalosuccinate + NADPH + H+ (R01899, EC 1.1.1.42). Catalysed by isocitrate dehydrogenase: icd (K6958_08835). Then: Oxalosuccinate <=> 2-Oxoglutarate + CO2 (R00268, EC 1.1.1.42). Catalysed by isocitrate dehydrogenase: icd. Alternatively: Isocitrate + NADP+ <=> 2-Oxoglutarate + CO2 + NADPH + H+ (R00267, EC 1.1.1.42). Catalysed by isocitrate dehydrogenase: icd.

Proline biosynthesis, glutamate => proline (module M00015, complete in this genome)
1. L-Glutamate => L-Glutamyl 5-phosphate. ATP + L-Glutamate <=> ADP + L-Glutamyl 5-phosphate (R00239, EC 2.7.2.11). Catalysed by glutamate 5-kinase: proB (K6958_04855).
2. L-Glutamyl 5-phosphate => L-Glutamate 5-semialdehyde. L-Glutamate 5-semialdehyde + Orthophosphate + NADP+ <=> L-Glutamyl 5-phosphate + NADPH + H+ (R03313, EC 1.2.1.41). Catalysed by glutamate-5-semialdehyde dehydrogenase: proA (K6958_04860).
3. L-Glutamate 5-semialdehyde => (S)-1-Pyrroline-5-carboxylate. L-Glutamate 5-semialdehyde <=> (S)-1-Pyrroline-5-carboxylate + H2O (R03314). Non-enzymatic.
4. (S)-1-Pyrroline-5-carboxylate => L-Proline. L-Proline + NADP+ <=> (S)-1-Pyrroline-5-carboxylate + NADPH + H+ (R01251, EC 1.5.1.2). Catalysed by pyrroline-5-carboxylate reductase: proC (K6958_05665).

Arginine biosynthesis, ornithine => arginine (module M00844, complete in this genome)
1. Carbamoyl phosphate + L-Ornithine => L-Citrulline. Carbamoyl phosphate + L-Ornithine <=> Orthophosphate + L-Citrulline (R01398, EC 2.1.3.3). Catalysed by ornithine carbamoyltransferase: argF (K6958_02775).
2. L-Citrulline + L-Aspartate => N-(L-Arginino)succinate. ATP + L-Citrulline + L-Aspartate <=> AMP + Diphosphate + N-(L-Arginino)succinate (R01954, EC 6.3.4.5). Catalysed by argininosuccinate synthase: K6958_19415.
3. N-(L-Arginino)succinate => L-Arginine + Fumarate. N-(L-Arginino)succinate <=> Fumarate + L-Arginine (R01086, EC 4.3.2.1). Catalysed by argininosuccinate lyase: argH (K6958_19410).

Cysteine biosynthesis, serine => cysteine (module M00021, complete in this genome)
1. L-Serine => O-Acetyl-L-serine. L-Serine + Acetyl-CoA <=> O-Acetyl-L-serine + CoA (R00586, EC 2.3.1.30). Catalysed by serine O-acetyltransferase: cysE (K6958_19625).
2. O-Acetyl-L-serine + Hydrogen sulfide => L-Cysteine. O-Acetyl-L-serine + Hydrogen sulfide <=> L-Cysteine + Acetate (R00897, EC 2.5.1.47). Catalysed by cysteine synthase: K6958_05970, cysK (K6958_14520).

Isoleucine biosynthesis, pyruvate => 2-oxobutanoate (module M00535, partly present)
1. Pyruvate => (R)-2-Methylmalate. Reaction R07399.
2. (R)-2-Methylmalate => 2-Methylmaleate. (R)-2-Methylmalate <=> 2-Methylmaleate + H2O (R03896, EC 4.2.1.35). Catalysed by 3-isopropylmalate/(R)-2-methylmalate dehydratase large subunit: leuC (K6958_03875); 3-isopropylmalate/(R)-2-methylmalate dehydratase small subunit: leuD (K6958_03870).
3. 2-Methylmaleate => D-erythro-3-Methylmalate. 2-Methylmaleate + H2O <=> D-erythro-3-Methylmalate (R03898, EC 4.2.1.35). Catalysed by 3-isopropylmalate/(R)-2-methylmalate dehydratase large subunit: leuC; 3-isopropylmalate/(R)-2-methylmalate dehydratase small subunit: leuD.
4. D-erythro-3-Methylmalate => 2-Oxobutanoate. 2-Oxobutanoate + CO2 + NADH + H+ <=> D-erythro-3-Methylmalate + NAD+ (R00994, EC 1.1.1.85). Catalysed by 3-isopropylmalate dehydrogenase: leuB (K6958_03880).

Cysteine biosynthesis, methionine => cysteine (module M00609, partly present)
1. L-Methionine => S-Adenosyl-L-methionine. Orthophosphate + Diphosphate + S-Adenosyl-L-methionine <=> ATP + L-Methionine + H2O (R00177, EC 2.5.1.6). Catalysed by S-adenosylmethionine synthetase: metK (K6958_16940).
2. S-Adenosyl-L-methionine => S-Adenosyl-L-homocysteine. Reaction R10404.
3. S-Adenosyl-L-homocysteine => S-Ribosyl-L-homocysteine. S-Adenosyl-L-homocysteine + H2O <=> S-Ribosyl-L-homocysteine + Adenine (R00194, EC 3.2.2.9). Catalysed by adenosylhomocysteine nucleosidase: mtnN (K6958_04365).
4. S-Ribosyl-L-homocysteine => L-Homocysteine. S-Ribosyl-L-homocysteine <=> (S)-4,5-Dihydroxypentane-2,3-dione + L-Homocysteine (R01291, EC 4.4.1.21). Catalysed by S-ribosylhomocysteine lyase: luxS (K6958_16175).
5. L-Homocysteine => L-Cystathionine. Reaction R10305.
6. L-Cystathionine => L-Cysteine. Reaction R01001.

Formaldehyde assimilation, ribulose monophosphate pathway (module M00345, partly present)
1. D-Ribulose 5-phosphate + Formaldehyde <=> D-arabino-Hex-3-ulose 6-phosphate. Reaction R05338.
2. D-arabino-Hex-3-ulose 6-phosphate <=> D-Fructose 6-phosphate. Reaction R05339.
3. D-Fructose 6-phosphate <=> D-Fructose 1,6-bisphosphate. ATP + D-Fructose 6-phosphate <=> ADP + D-Fructose 1,6-bisphosphate (R00756, EC 2.7.1.11). Catalysed by 6-phosphofructokinase 1: pfkA (K6958_19590).
4. D-Fructose 1,6-bisphosphate <=> D-Glyceraldehyde 3-phosphate. D-Fructose 1,6-bisphosphate <=> Glycerone phosphate + D-Glyceraldehyde 3-phosphate (R01068, EC 4.1.2.13). Catalysed by fructose-bisphosphate aldolase, class II: fbaA (K6958_16900).

Further reactions
N-Acetyl-L-2-amino-6-oxopimelate => N6-Acetyl-LL-2,6-diaminoheptanedioate. N6-Acetyl-LL-2,6-diaminoheptanedioate + 2-Oxoglutarate <=> N-Acetyl-L-2-amino-6-oxopimelate + L-Glutamate (R04467, EC 2.6.1.-). Catalysed by aminotransferase: K6958_19810.
N-Acetyl-L-citrulline => L-Citrulline. N-Acetyl-L-citrulline + H2O <=> Acetate + L-Citrulline (R09107, EC 3.5.1.16). Catalysed by acetylornithine deacetylase: argE.
L-Threonine => 2-Oxobutanoate. L-Threonine <=> 2-Oxobutanoate + Ammonia (R00996, EC 4.3.1.19). Catalysed by threonine dehydratase: ilvA (K6958_19290).
O-Phospho-L-homoserine => L-Threonine. O-Phospho-L-homoserine + H2O <=> L-Threonine + Orthophosphate (R01466, EC 4.2.3.1). Catalysed by threonine synthase: thrC (K6958_03660).
Prephenate => L-Arogenate. Oxaloacetate + L-Arogenate <=> L-Aspartate + Prephenate (R01731, EC 2.6.1.57). Catalysed by aromatic-amino-acid transaminase: K6958_18520.
L-Arogenate => L-Phenylalanine. L-Arogenate <=> L-Phenylalanine + H2O + CO2 (R00691, EC 4.2.1.51). Catalysed by chorismate mutase / prephenate dehydratase: pheA.
D-Ribose 5-phosphate => 5-Phospho-alpha-D-ribose 1-diphosphate. ATP + D-Ribose 5-phosphate <=> AMP + 5-Phospho-alpha-D-ribose 1-diphosphate (R01049, EC 2.7.6.1). Catalysed by ribose-phosphate pyrophosphokinase: prs (K6958_09490).
L-Aspartate 4-semialdehyde => L-2,4-Diaminobutanoate. L-Glutamate + L-Aspartate 4-semialdehyde <=> 2-Oxoglutarate + L-2,4-Diaminobutanoate (R06977, EC 2.6.1.76). Catalysed by diaminobutyrate-2-oxoglutarate transaminase: K6958_05225.
3-Methyl-2-oxobutanoic acid => alpha-Isopropylmalate. alpha-Isopropylmalate + CoA <=> Acetyl-CoA + 3-Methyl-2-oxobutanoic acid + H2O (R01213, EC 2.3.3.13). Catalysed by 2-isopropylmalate synthase: leuA (K6958_03885), leuA (K6958_18315).
alpha-Isopropylmalate => (2R,3S)-3-Isopropylmalate. (2R,3S)-3-Isopropylmalate <=> alpha-Isopropylmalate (R10170, EC 4.2.1.33). Catalysed by 3-isopropylmalate/(R)-2-methylmalate dehydratase large subunit: leuC; 3-isopropylmalate/(R)-2-methylmalate dehydratase small subunit: leuD.
(2R,3S)-3-Isopropylmalate => 4-Methyl-2-oxopentanoate. (2R,3S)-3-Isopropylmalate + NAD+ <=> 4-Methyl-2-oxopentanoate + CO2 + NADH + H+ (R10052, EC 1.1.1.85). Catalysed by 3-isopropylmalate dehydrogenase: leuB.
L-Aspartate <=> Oxaloacetate. L-Aspartate + 2-Oxoglutarate <=> Oxaloacetate + L-Glutamate (R00355, EC 2.6.1.1). Catalysed by aspartate aminotransferase: K6958_07905.
L-Aspartate => L-Asparagine. ATP + L-Aspartate + L-Glutamine + H2O <=> AMP + Diphosphate + L-Asparagine + L-Glutamate (R00578, EC 6.3.5.4). Catalysed by asparagine synthase (glutamine-hydrolysing): asnB (K6958_06705).
L-Glutamate => L-Glutamine. ATP + L-Glutamate + Ammonia <=> ADP + Orthophosphate + L-Glutamine (R00253, EC 6.3.1.2). Catalysed by glutamine synthetase: glnA (K6958_19955).
L-Glutamine => L-Glutamate. 2 L-Glutamate + NADP+ <=> L-Glutamine + 2-Oxoglutarate + NADPH + H+ (R00114, EC 1.4.1.13). Catalysed by glutamate synthase (NADPH) large chain: gltB (K6958_02450); glutamate synthase (NADPH) small chain: K6958_02445.
L-Threonine <=> Glycine. L-Threonine <=> Glycine + Acetaldehyde (R00751, EC 4.1.2.48). Catalysed by threonine aldolase: ltaE (K6958_07645).
Glycine <=> L-Serine. 5,10-Methylenetetrahydrofolate + Glycine + H2O <=> Tetrahydrofolate + L-Serine (R00945, EC 2.1.2.1). Catalysed by glycine hydroxymethyltransferase: K6958_15225.
L-Serine => Pyruvate. L-Serine <=> Pyruvate + Ammonia (R00220, EC 4.3.1.17, 4.3.1.19). Catalysed by L-serine dehydratase: K6958_11635; threonine dehydratase: ilvA.
2-Oxoglutarate <=> L-Glutamate. L-Alanine + 2-Oxoglutarate <=> Pyruvate + L-Glutamate (R00258, EC 2.6.1.2). Catalysed by alanine-synthesizing transaminase: K6958_13990.
(S)-1-Pyrroline-5-carboxylate => L-Proline. L-Proline + NAD+ <=> (S)-1-Pyrroline-5-carboxylate + NADH + H+ (R01248, EC 1.5.1.2). Catalysed by pyrroline-5-carboxylate reductase: proC.
O-Phospho-L-serine => L-Cysteine. O-Phospho-L-serine + Hydrogen sulfide <=> L-Cysteine + Orthophosphate (R07274, EC 2.5.1.47). Catalysed by cysteine synthase: K6958_05970, cysK.
O-Acetyl-L-serine => S-Sulfo-L-cysteine. O-Acetyl-L-serine + Thiosulfate <=> S-Sulfo-L-cysteine + Acetate (R03132, EC 2.5.1.144). Catalysed by S-sulfo-L-cysteine synthase (O-acetyl-L-serine-dependent): cysM (K6958_14595).
L-Histidinol => L-Histidine. L-Histidinol + 2 NAD+ + H2O <=> L-Histidine + 2 NADH + 2 H+ (R01158, EC 1.1.1.23). Catalysed by histidinol dehydrogenase: hisD.
L-Leucine <=> 4-Methyl-2-oxopentanoate. L-Leucine + 2-Oxoglutarate <=> 4-Methyl-2-oxopentanoate + L-Glutamate (R01090, EC 2.6.1.42). Catalysed by branched-chain amino acid aminotransferase: ilvE.

Modules complete in this genome
Valine/isoleucine biosynthesis, pyruvate => valine / 2-oxobutanoate => isoleucine (M00019)
Serine biosynthesis, glycerate-3P => serine (M00020)
Cysteine biosynthesis, serine => cysteine (M00021)
Shikimate pathway, phosphoenolpyruvate + erythrose-4P => chorismate (M00022)
Tryptophan biosynthesis, chorismate => tryptophan (M00023)
Phenylalanine biosynthesis, chorismate => phenylpyruvate => phenylalanine (M00024)
Tyrosine biosynthesis, chorismate => HPP => tyrosine (M00025)
Histidine biosynthesis, PRPP => histidine (M00026)
Ornithine biosynthesis, glutamate => ornithine (M00028)
Citrate cycle, first carbon oxidation, oxaloacetate => 2-oxoglutarate (M00010)
Glycolysis, core module involving three-carbon compounds (M00002)
PRPP biosynthesis, ribose-5P => PRPP (M00005)
Pentose phosphate pathway, non-oxidative phase, fructose-6P => ribose-5P (M00007)
Proline biosynthesis, glutamate => proline (M00015)
Lysine biosynthesis, succinyl-DAP pathway, aspartate => lysine (M00016)
Methionine biosynthesis, aspartate => homoserine => methionine (M00017)
Threonine biosynthesis, aspartate => homoserine => threonine (M00018)
Isoleucine biosynthesis, threonine => 2-oxobutanoate => isoleucine (M00570)
Leucine biosynthesis, 2-oxoisovalerate => 2-oxoisocaproate (M00432)
Arginine biosynthesis, ornithine => arginine (M00844)
